L-leucine degradation I in an organism or community that the file does not name
Subsystem of SRR22360817_bin.27 (ParkinsonLab/Chicken_microbiome), a genome-scale metabolic model of an organism or community that the file does not name. It holds 3 reactions and 2 genes.

- 2-Oxoglutarate + L-Leucine <=> L-Glutamate + 4MOP in the cytosol. L-Leucine:2-oxoglutarate aminotransferase (EC 2.6.1.42), encoded by k141_160376_8222_7167 or k141_212465_1101_13. KEGG R01090; MetaNetX MNXR96229.
- 2-Oxoglutarate + L-Valine <=> L-Glutamate + 3-Methyl-2-oxobutanoate in the cytosol. L-Valine:2-oxoglutarate aminotransferase (EC 2.6.1.42), encoded by k141_160376_8222_7167 or k141_212465_1101_13. KEGG R01214; MetaNetX MNXR96230.
- 2-Oxoglutarate + L-Isoleucine <=> L-Glutamate + 3MOP in the cytosol. L-Isoleucine:2-oxoglutarate aminotransferase (EC 2.6.1.42), encoded by k141_160376_8222_7167 or k141_212465_1101_13. KEGG R02199; MetaNetX MNXR96228.

Genes: k141_160376_8222_7167, k141_212465_1101_13